Bifidobacterium adolescentis ATCC 15703 (Anna-cell/mimeco): genome-scale metabolic model of Bifidobacterium adolescentis ATCC 15703
File Bifidobacterium_adolescentis_ATCC_15703_AGORA2.mat in the GitHub repository Anna-cell/mimeco.
Bifidobacterium_adolescentis_ATCC_15703.mat

The model has 1053 reactions, 946 metabolites and 601 genes. Metabolites by compartment: cytosol 795, extracellular space 151.

Subsystems (reactions, genes):
- Exchange/demand reaction: 173, 98
- Transport, extracellular: 145, 79
- Glycerophospholipid metabolism: 112, 10
- Fatty acid synthesis: 73, 5
- Nucleotide interconversion: 36, 20
- Cell wall biosynthesis: 35, 19
- Starch and sucrose metabolism: 26, 14
- Folate metabolism: 25, 18
- Valine, leucine, and isoleucine metabolism: 23, 15
- Glycolysis/gluconeogenesis: 19, 16
- Pentose phosphate pathway: 19, 15
- Citric acid cycle: 18, 10
- Peptide metabolism: 18, 3
- Glycine, serine, alanine, and threonine metabolism: 17, 14
- Methionine and cysteine metabolism: 15, 15
- Terpenoid backbone biosynthesis: 14, 8
- Aminosugar metabolism: 13, 10
- Ubiquinone and other terpenoid-quinone biosynthesis: 13, 2
- Plant polysaccharide degradation: 13, 5
- Pyrimidine synthesis: 13, 19
- Arginine and proline metabolism: 12, 12
- Pyruvate metabolism: 11, 10
- Purine synthesis: 11, 9
- Phenylalanine metabolism: 11, 15
- Lysine metabolism: 10, 11
- Histidine metabolism: 10, 9
- Fructose and mannose metabolism: 10, 6
- CoA synthesis: 9, 8
- Tryptophan metabolism: 9, 11
- NAD metabolism: 9, 8
- Alanine and aspartate metabolism: 8, 13
- Bile acid metabolism: 8, 0
- Vitamin B6 metabolism: 7, 8
- Vitamin B12 metabolism: 7, 0
- Urea cycle: 7, 4
- Glutamate metabolism: 7, 10
- Heme synthesis: 7, 1
- Thiamine metabolism: 7, 9
- Galactose metabolism: 6, 16
- Propanoate metabolism: 5, 8
- Reactions with no subsystem: 5, 10
- Vitamin B2 metabolism: 5, 5
- Purine catabolism: 4, 6
- Nucleotide salvage pathway: 4, 3
- Pentose and glucuronate interconversions: 4, 4
- Glyoxylate and dicarboxylate metabolism: 4, 2
- Inositol phosphate metabolism: 4, 2
- Pyrimidine catabolism: 3, 3
- Cholesterol metabolism: 3, 1
- Tyrosine metabolism: 3, 7
- Unassigned: 3, 2
- Biotin metabolism: 2, 2
- Nucleotide sugar metabolism: 2, 3
- tRNA Charging: 2, 1
- Aminobenzoate degradation: 1, 1
- Drug metabolism: 1, 1
- Glutathione metabolism: 1, 3
- Benzoate degradation: 1, 3
- Heparan sulfate degradation: 1, 9
- Lipopolysaccharide biosynthesis: 1, 1
- Tetrahydrobiopterin metabolism: 1, 1
- Miscellaneous: 1, 1
- Selenoamino acid metabolism: 1, 2
- Fatty acid oxidation: 1, 0
- Oxidative phosphorylation: 1, 1
- Lipoate metabolism: 1, 1
- ROS detoxification: 1, 1
- Sulfur metabolism: 1, 1

Biomass reaction biomass345: 0.0030965 10-Formyltetrahydrofolate + 0.0030965 2-Demethylmenaquinone 8 + 0.0030965 5-Methyltetrahydrofolate + 0.0030965 acyl carrier protein + 0.025011 Peptidoglycan polymer (n subunits) + 0.0030965 Adenosylcobalamin + 0.42793 L-alanine + 0.0030965 S-Adenosyl-L-methionine + 0.2467 L-arginine + 0.20083 L-asparagine + 0.20083 L-aspartate + 40.1102 ATP + 0.0030965 calcium(2+) + 0.0030965 Chloride + 0.010648 cardiolipin (tetraoctadecanoyl, n-C18:0) + 0.010648 cardiolipin (14-methyl-hexadecanoyl, anteiso-C17) + 0.010648 cardiolipin (15-methyl-hexadecanoyl, iso-C17) + 0.0030965 Coenzyme A + 0.0030965 Co2+ + 0.084104 CTP + 0.0030965 Cu2+ + 0.076146 L-cysteine + 0.016021 dATP + 0.016021 dCTP + 0.016021 dGTP + DNA replication + 0.016021 dTTP + 0.0030965 Flavin adenine dinucleotide oxidized + 0.0030965 Fe2+ + 0.0030965 Fe3+ + 0.21909 L-glutamine + 0.21909 L-glutamate + 0.50987 Glycine + 0.001806 glycerol teichoic acid (n=45), linked, unsubstituted + 0.001806 glycerol teichoic acid (n=45), linked, D-ala substituted + 0.001806 glycerol teichoic acid (n=45), linked, glucose substituted + 0.0030965 Reduced glutathione + 0.13541 GTP + 35.5403 Water + 0.079264 L-histidine + 0.2418 L-isoleucine + 0.0030965 potassium + 0.37539 L-leucine + 0.28544 L-lysine + 0.1278 L-methionine + 0.0030965 magnesium + 0.0030965 Mn2+ + 0.0030965 Menaquinone 8 + 0.0030965 Nicotinamide adenine dinucleotide + 0.0030965 Nicotinamide adenine dinucleotide phosphate + 0.010648 phosphatidylethanolamine (dioctadecanoyl, n-C18:0) + 0.010648 Phosphatidylethanolamine (14-methyl-hexadecanoyl, anteiso-C17) + 0.010648 Phosphatidylethanolamine (15-methyl-hexadecanoyl, iso-C17) + 0.010648 Phosphatidylglycerol (dioctadecanoyl, n-C18:0) + 0.010648 Phosphatidylglycerol (14-methyl-hexadecanoyl, anteiso-C17) + 0.010648 Phosphatidylglycerol (15-methyl-hexadecanoyl, iso-C17) + 0.15452 L-phenylalanine + 0.0030965 Protoheme + 0.18435 L-proline + Protein biosynthesis + 0.0030965 Putrescine + 0.0030965 Pyridoxal 5-phosphate + 0.0030965 Ubiquinone-8 + 0.0030965 Riboflavin + RNA transcription + 0.17946 L-serine + 0.0030965 Siroheme + 0.0030965 sulfate + 0.0030965 Spermidine + 0.001885 minor teichoic acid (acetylgalactosamine glucose phosphate, n=30) + 0.0030965 5,6,7,8-Tetrahydrofolate + 0.0030965 Thiamine diphosphate + 0.21107 L-threonine + 0.047202 L-tryptophan + 0.12068 L-tyrosine + 0.025011 Undecaprenyl diphosphate + 0.090832 UTP + 0.35223 L-valine + 0.0030965 Zinc => 0.025011 Peptidoglycan polymer (n-1 subunits) + 40 ADP + 0.0030965 apoprotein + Produced biomass + 0.0030965 Cobinamide + 0.0030965 5,6-Dimethylbenzimidazole + 40 proton + 39.9969 hydrogenphosphate + 0.4846 Diphosphate